Pantoea.dispersa_25_model (LanCong07/maize): Pentose phosphate pathway
Organism: Pantoea dispersa
5 reactions and 1 gene.
The model file names no subsystems; reactions are grouped by the subsystem or pathway that their identifiers have in BiGG, VMH, KEGG or MetaCyc, so a group may be only a fragment of its pathway.

- Phosphate + D-Xylulose 5-phosphate => Acetyl phosphate + Glyceraldehyde 3-phosphate + H2O in the cytosol. Phosphoketolase (xylulose-5-phosphate utilizing), no gene assigned.
- Glyceraldehyde 3-phosphate + Sedoheptulose 7-phosphate <=> D-Erythrose 4-phosphate + D-Fructose 6-phosphate in the cytosol. Transaldolase (EC 2.2.1.2), no gene assigned.
- D-Erythrose 4-phosphate + D-Xylulose 5-phosphate <=> D-Fructose 6-phosphate + Glyceraldehyde 3-phosphate in the cytosol. Transketolase (EC 2.2.1.1), encoded by bin1_fa_25.
- Alpha-D-Ribose 5-phosphate + D-Xylulose 5-phosphate <=> Glyceraldehyde 3-phosphate + Sedoheptulose 7-phosphate in the cytosol. Transketolase (EC 2.2.1.1), encoded by bin1_fa_25.
- Alpha-D-Ribose 5-phosphate <=> D-Ribulose 5-phosphate in the cytosol. Ribose-5-phosphate isomerase (EC 5.3.1.6), no gene assigned.